Universal-model-MNXref-all (YunliEricHsieh/IMIC): Reactions with no subsystem (part 150 of 226)
Organism: an organism or community that the file does not name
64337 reactions.

41507. MNXR172201_c
   2-Deoxyfucosyl-aklavinone + dTDP <-> dTDP-2-deoxyfucose + aklavinone  (cytosol)

41508. MNXR134711_c
   aklavinone <-> aklaviketone  (cytosol)

41509. MNXR110447_c
   methyl aklanonate <-> aklaviketone  (cytosol)

41510. MNXR172202_c
   4-Amino-2-deoxyrhamnosyl-aklavinone + dTDP <-> dTDP-4-amino-2-deoxyrhamnose + aklavinone  (cytosol)

41511. MNXR172383_c
   2-Deoxy-fucosyl-rhodosaminyl-aklavinone + dTDP <-> dTDP-2-deoxy-beta-L-fucose + Rhodosaminyl-aklavinone  (cytosol)

41512. MNXR172385_c
   dTDP-2-deoxy-beta-L-fucose + Idarubicin <-> 2-Deoxy-fucosyl-idarubicin + dTDP  (cytosol)

41513. MNXR172384_c
   Rhodosaminyl-aklavinone + dTDP-beta-L-daunosamine <-> Daunosaminyl-rhodosaminyl-aklavinone + dTDP  (cytosol)

41514. MNXR176157_c
   dTDP-beta-L-rhamnose + 3-3-HAAs <-> dTDP + Mono-Rhamnolipids  (cytosol)

41515. MNXR176158_c
   dTDP-beta-L-rhamnose + Mono-Rhamnolipids <-> dTDP + Di-Rhamnolipids  (cytosol)

41516. MNXR177680_c
   dTDP-beta-L-rhamnose + Lipopolysaccharides <-> dTDP + CPD0-944  (cytosol)

41517. MNXR177788_c
   dTDP-beta-L-rhamnose + kaempferol 3-O-beta-D-glucoside <-> H(+) + dTDP + kaempferol 3-O-beta-D-glucopyranosyl-7-O-beta-L-rhamnopyranoside  (cytosol)

41518. MNXR177794_c
   dTDP-beta-L-rhamnose + kaempferol-3-O-rhamnopyranoside <-> dTDP + kaempferol-3-O-rhamnopyranoside-7-O-rhamnopyranoside  (cytosol)

41519. MNXR179261_c
   dTDP-beta-L-rhamnose + Undecaprenyl-diphosphate-galactose <-> Undecaprenyl diphosphate galactose-rhamnose + dTDP  (cytosol)

41520. MNXR180524_c
   dTDP + ADP <-> ATP + Deoxy-TMP  (cytosol)

41521. MNXR180525_c
   dTDP + ATP <-> ADP + Deoxy-TTP  (cytosol)

41522. MNXR181977_c
   H(+) + dTDP + dCMP <-> dTTP + 2'-deoxycytidine  (cytosol)

41523. MNXR179329_c
   thiamine diphosphate + ATP <-> dTTP + ADP  (cytosol)

41524. MNXR179681_c
   diphosphate + dTTP_biomass <-> dTTP  (cytosol)

41525. MNXR179950_c
   diphosphate + C00459_biomass <-> dTTP  (cytosol)

41526. MNXR182275_c
   phytyl phosphate + dTTP <-> dTDP + phytyl diphosphate  (cytosol)

41527. MNXR186065_c
   dTDP-beta-L-rhamnose + ginsenoside Rh1 <-> H(+) + dTDP + ginsenoside Rg2  (cytosol)

41528. MNXR187247_c
   dTDP-beta-L-rhamnose + CPD-18669 <-> dTDP + CPD-18680  (cytosol)

41529. MNXR187940_c
   dTDP-beta-L-rhamnose + CPD-18679 <-> dTDP + CPD-18681  (cytosol)

41530. MNXR190948_c
   H(+) + CMP + dTDP <-> cytidine + dTTP  (cytosol)

41531. MNXR130229_c
   3'-UMP + cytidine <-> Uridine monophosphate-cytidine + H2O  (cytosol)

41532. MNXR130233_c
   cytidine + 3'-CMP <-> Cytidine monophosphate-cytidine + H2O  (cytosol)

41533. MNXR171899_c
   H(+) + cytidine + acetate <-> N(4)-acetylcytidine + H2O  (cytosol)

41534. MNXR194164_c
   H(+) + N(4)-acetylcytidine 5'-phosphate + ADP <-> ATP + N(4)-acetylcytidine  (cytosol)

41535. MNXR173281_c
   cytidine + H2O <-> beta-D-ribofuranose + cytosine  (cytosol)

41536. MNXR173174_c
   beta-nicotinamide D-riboside + H2O <-> H(+) + nicotinamide + beta-D-ribofuranose  (cytosol)

41537. MNXR157533_c
   N-Lipoyl ADP-ribose gcvh-L protein + nicotinamide <-> N-Lipoyl gcvh-L protein + NAD(+)  (cytosol)

41538. MNXR157535_c
   Ammonium bound gcvh-L protein + ATP + (R)-lipoate <-> N-Lipoyl gcvh-L protein + AMP  (cytosol)

41539. MNXR157537_c
   N-Lipoyl ADP-ribose gcvh-L protein + H2O <-> N-Lipoyl gcvh-L protein + ADP-ribose  (cytosol)

41540. MNXR130396_c
   ADP-ribose + Thionicotinamide <-> Thionicotinamide adenine dinucleotide + H2O  (cytosol)

41541. MNXR131212_c
   ADP-ribose + 1,N6-etheno-Nicotinamide <-> 1,N6-etheno-NAD+ + H2O  (cytosol)

41542. MNXR132688_c
   4 H(+) + alpha-D-ribose 1-phosphate + AMP <-> ADP-ribose + H2O  (cytosol)

41543. MNXR148159_c
   ADP-ribose + [Dinitrogen reductase] <-> ADP-D-ribosyl-[dinitrogen reductase] + H2O  (cytosol)

41544. MNXR148160_c
   ADP-ribose + [Dinitrogen reductase] <-> a [dinitrogen reductase]-Nomega-alpha-( ADP-D-ribosyl)-L-arginine + H2O  (cytosol)

41545. MNXR174158_c
   nicotinamide + a [dinitrogen reductase]-Nomega-alpha-( ADP-D-ribosyl)-L-arginine <-> Nitrogen-reductases + NAD(+)  (cytosol)

41546. MNXR174400_c
   ADP-ribose + Nitrogen-reductases <-> a [dinitrogen reductase]-Nomega-alpha-( ADP-D-ribosyl)-L-arginine  (cytosol)

41547. MNXR184510_c
   nicotinamide + a [dinitrogen reductase]-Nomega-alpha-( ADP-D-ribosyl)-L-arginine <-> [cytochrome c]-L-arginine + NAD(+)  (cytosol)

41548. MNXR185219_c
   ADP-ribose + [cytochrome c]-L-arginine <-> a [dinitrogen reductase]-Nomega-alpha-( ADP-D-ribosyl)-L-arginine + H2O  (cytosol)

41549. MNXR186385_c
   CO2 + (3R)-3-hydroxy-L-arginine residue + succinate <-> 2-oxoglutarate + [cytochrome c]-L-arginine + O2  (cytosol)

41550. MNXR164979_c
   a [histone H3]-L-lysine-9 + CO2 + succinate + formaldehyde <-> a [histone H3] N6-methyl-L-lysine-9 + 2-oxoglutarate + O2  (cytosol)

41551. MNXR164980_c
   a [histone H3]-L-lysine-27 + CO2 + succinate + formaldehyde <-> a [histone H3] N6-methyl-L-lysine-27 + 2-oxoglutarate + O2  (cytosol)

41552. MNXR164981_c
   a [histone H3]-L-lysine-36 + CO2 + succinate + formaldehyde <-> a [histone H3] N6-methyl-L-lysine-36 + 2-oxoglutarate + O2  (cytosol)

41553. MNXR164982_c
   a [histone H3]-L-lysine-79 + CO2 + succinate + formaldehyde <-> a [histone H3] N6-methyl-L-lysine-79 + 2-oxoglutarate + O2  (cytosol)

41554. MNXR164983_c
   a [histone H4]-L-lysine-20 + CO2 + succinate + formaldehyde <-> a [histone H4] N6-methyl-L-lysine-20 + 2-oxoglutarate + O2  (cytosol)

41555. MNXR165076_c
   2-oxoglutarate + glutamate-pyoverdine I <-> L-glutamate + 2-oxoglutarate-pyoverdine I  (cytosol)

41556. MNXR162972_c
   L-threonine + L-glutamine + L-glutamate <-> Threonyl-Glutaminyl-Glutamate + 2 H2O  (cytosol)

41557. MNXR163055_c
   L-Leucine + L-glutamate + L-tryptophan <-> Tryptophanyl-Glutamyl-Leucine + 2 H2O  (cytosol)

41558. MNXR163059_c
   L-glutamate + L-tryptophan + L-tyrosine <-> Tryptophanyl-Glutamyl-Tyrosine + 2 H2O  (cytosol)

41559. MNXR163095_c
   L-threonine + L-glutamate + L-tryptophan <-> Tryptophanyl-Threonyl-Glutamate + 2 H2O  (cytosol)

41560. MNXR163131_c
   L-arginine + L-glutamate + L-tyrosine <-> Tyrosyl-Arginyl-Glutamate + 2 H2O  (cytosol)

41561. MNXR163142_c
   L-glutamate + L-tyrosine <-> Tyrosyl-Glutamate + H2O  (cytosol)

41562. MNXR163792_c
   H(+) + N(3)-fumaramoyl-(S)-2,3-diaminopropanoate + ADP + L-glutamate + phosphate <-> ATP + L-glutamine + N(3)-fumaroyl-(S)-2,3-diaminopropanoate + H2O  (cytosol)

41563. MNXR158193_c
   L-alanine + L-histidine + L-glutamine <-> Histidyl-Glutaminyl-Alanine + 2 H2O  (cytosol)

41564. MNXR158215_c
   L-histidine + L-glutamine + L-methionine <-> Histidyl-Methionyl-Glutamine + 2 H2O  (cytosol)

41565. MNXR159490_c
   L-lysine + L-glutamine + L-phenylalanine <-> Lysyl-Glutaminyl-Phenylalanine + 2 H2O  (cytosol)

41566. MNXR159593_c
   L-glutamine + L-methionine + L-tyrosine <-> Met-Gln-Tyr + 2 H2O  (cytosol)

41567. MNXR160643_c
   L-glutamine + 2 L-phenylalanine <-> Phenylalanyl-Glutaminyl-Phenylalanine + 2 H2O  (cytosol)

41568. MNXR160674_c
   L-glutamine + L-phenylalanine + L-tyrosine <-> Phenylalanyl-Tyrosinyl-Glutamine + 2 H2O  (cytosol)

41569. MNXR162974_c
   L-threonine + L-glutamine + L-tyrosine <-> Threonyl-Glutaminyl-Tyrosine + 2 H2O  (cytosol)

41570. MNXR163051_c
   2 L-glutamine + L-tryptophan <-> Tryptophanyl-Glutaminyl-Glutamine + 2 H2O  (cytosol)

41571. MNXR163101_c
   L-glutamine + L-tryptophan + L-tyrosine <-> Trp-Tyr-Gln + 2 H2O  (cytosol)

41572. MNXR165041_c
   citrate + L-glutamine <-> beta-citryl-L-glutamine + H2O  (cytosol)

41573. MNXR165538_c
   2 H(+) + 2 ADP + hydrogenobyrinate a,c-diamide + 2 L-glutamate + 2 phosphate <-> 2 ATP + 2 L-glutamine + hydrogenobyrinate + 2 H2O  (cytosol)

41574. MNXR165854_c
   N(2)-formyl-N(1)-(5-phospho-beta-D-ribosyl)glycinamide + ATP + L-glutamine + H2O <-> H(+) + 2-formamido-N(1)-(5-O-phospho-beta-D-ribosyl)acetamidine + ADP + L-glutamate + phosphate  (cytosol)

41575. MNXR180531_c
   2-formamido-N(1)-(5-O-phospho-beta-D-ribosyl)acetamidine + ATP <-> ADP + Chloroplastice 5-Aminoimidazole Ribonucleotide + phosphate  (cytosol)

41576. MNXR163823_c
   L-glutamate + L-propargylglycine <-> L-gamma-glutamyl-L-propargylglycine  (cytosol)

41577. MNXR171400_c
   H(+) + ADP + L-gamma-glutamyl-L-propargylglycine + phosphate <-> ATP + L-glutamate + L-propargylglycine  (cytosol)

41578. MNXR163824_c
   L-glutamate + L-beta-ethynylserine zwitterion <-> L-gamma-glutamyl-(3R)-L-beta-ethynylserine + H2O  (cytosol)

41579. MNXR171401_c
   CO2 + succinate + L-gamma-glutamyl-(3R)-L-beta-ethynylserine <-> 2-oxoglutarate + O2 + L-gamma-glutamyl-L-propargylglycine  (cytosol)

41580. MNXR165093_c
   CO2 + succinate + alpha-Kdo-(2->4)-alpha-Kdo-(2->6)-lipid A form A (P. putida) <-> 2-oxoglutarate + O2 + alpha-Kdo-(2->4)-alpha-Kdo-(2->6)-lipid A form C (P. putida)  (cytosol)

41581. MNXR165099_c
   CO2 + succinate + kainic acid + H2O <-> H(+) + 2-oxoglutarate + O2 + prekainate  (cytosol)

41582. MNXR165100_c
   CO2 + succinate + kainate lactone + H2O <-> H(+) + 2-oxoglutarate + O2 + prekainate  (cytosol)

41583. MNXR165118_c
   CO2 + succinate + isodomoate A + H2O <-> 2-oxoglutarate + O2 + N-(7'-carboxy-7'-demethylgeranyl)-L-glutamate  (cytosol)

41584. MNXR165141_c
   CO2 + succinate + dainate A + H2O <-> 2-oxoglutarate + O2 + N-geranyl-L-glutamate  (cytosol)

41585. MNXR165254_c
   2-oxoglutarate + cadaverine <-> 5-aminopentanal + glutamate  (cytosol)

41586. MNXR149674_c
   1-piperideine <-> 5-aminopentanal  (cytosol)

41587. MNXR149675_c
   1-piperideine + H2O <-> 5-aminopentanal  (cytosol)

41588. MNXR171686_c
   2-oxoglutarate + cadaverine <-> 5-aminopentanal + L-glutamate  (cytosol)

41589. MNXR164354_c
   a holo-[L-glutamyl-carrier protein] + ATP + L-glutamate <-> diphosphate + AMP + O-[S-(L-glutamyl)pantetheine-4'-phosphoryl]serine residue  (cytosol)

41590. MNXR164355_c
   a holo-[L-glutamyl-carrier protein] + L-glutamyl-5'-AMP <-> AMP + O-[S-(L-glutamyl)pantetheine-4'-phosphoryl]serine residue  (cytosol)

41591. MNXR164356_c
   an ambE non-ribosomal peptide synthase + L-glutamyl-5'-AMP <-> AMP + O-[S-(L-glutamyl)pantetheine-4'-phosphoryl]serine residue  (cytosol)

41592. MNXR164357_c
   an ambE non-ribosomal peptide synthase + ATP + L-glutamate <-> diphosphate + AMP + O-[S-(L-glutamyl)pantetheine-4'-phosphoryl]serine residue  (cytosol)

41593. MNXR164381_c
   S-(indol-3-ylmethylisothiocyanyl)-L-cysteinylglycine + L-glutamate <-> indol-3-ylmethylisothiocyanate-glutathione + H2O  (cytosol)

41594. MNXR164380_c
   indol-3-ylmethylisothiocyanate-[gamma-Glu-Cys} + glycine <-> indol-3-ylmethylisothiocyanate-glutathione + H2O  (cytosol)

41595. MNXR165033_c
   H(+) + GDP + oxidized coenzyme alpha-F420-3 + phosphate <-> GTP + oxidized coenzyme F420-2 + L-glutamate  (cytosol)

41596. MNXR153174_c
   coenzyme F390 (adenosine) + H2O <-> oxidized coenzyme F420-2 + AMP  (cytosol)

41597. MNXR173751_c
   6-phospho-D-glucono-1,5-lactone + 1,5-dihydrocoenzyme F420 <-> 5 H(+) + alpha-D-glucose 6-phosphate + oxidized coenzyme F420-2  (cytosol)

41598. MNXR153100_c
   beta-D-fructose + alpha-D-glucose 6-phosphate <-> Sucrose 6'-phosphate + H2O  (cytosol)

41599. MNXR158148_c
   A DASH D DASH glucose c + ATP <-> alpha-D-glucose 6-phosphate + ADP  (cytosol)

41600. MNXR172039_c
   2 alpha-D-glucose 6-phosphate + ATP <-> alpha,alpha-trehalose + ADP  (cytosol)

41601. MNXR163030_c
   alpha,alpha-trehalose + phosphate <-> D-glucopyranose 1-phosphate + D-glucose  (cytosol)

41602. MNXR157765_c
   Glycogen 4 units linear glucan + 4 phosphate <-> 4 D-glucopyranose 1-phosphate  (cytosol)

41603. MNXR157766_c
   Branching glycogen 4 units + 4 phosphate <-> 4 D-glucopyranose 1-phosphate  (cytosol)

41604. MNXR158872_c
   H(+) + alpha-D-glucose 1,6-bisphosphate + (2R)-3-phosphoglycerate <-> D-glucopyranose 1-phosphate + (2R)-3-phospho-glyceroyl phosphate  (cytosol)

41605. MNXR162797_c
   sucrose + phosphate <-> beta-D-fructose + D-glucopyranose 1-phosphate  (cytosol)

41606. MNXR150328_c
   beta-D-fructose 1-phosphate + H2O <-> beta-D-fructose + phosphate  (cytosol)

41607. MNXR158864_c
   maltoheptaose + H2O <-> alpha-maltohexaose + beta-D-fructose  (cytosol)

41608. MNXR158865_c
   maltoheptaose + H2O <-> alpha-maltohexaose + D-glucose  (cytosol)

41609. MNXR158866_c
   maltopentaose + beta-D-fructose <-> alpha-maltohexaose + H2O  (cytosol)

41610. MNXR158867_c
   maltopentaose + D-glucose <-> alpha-maltohexaose + H2O  (cytosol)

41611. MNXR159537_c
   alpha-maltohexaose + H2O <-> Maltopentose + D-glucose  (cytosol)

41612. MNXR148096_c
   2 H(+) + 1-O-(trans-sinapoyl)-beta-D-glucose + (S)-malate <-> D-glucose + 2-O-sinapoyl malate  (cytosol)

41613. MNXR148097_c
   1-O-(trans-sinapoyl)-beta-D-glucose + (S)-malate <-> D-glucose + sinapoyl (S)-malate  (cytosol)

41614. MNXR148306_c
   D-glucose + vomilenine <-> raucaffricine + H2O  (cytosol)

41615. MNXR148307_c
   D-glucose + vomilenine <-> raucaffricine + H2O  (cytosol)

41616. MNXR173346_c
   beta-D-glucose + vomilenine <-> raucaffricine + H2O  (cytosol)

41617. MNXR173347_c
   alpha-D-glucose + vomilenine <-> raucaffricine + H2O  (cytosol)

41618. MNXR148383_c
   D-glucose + strictosidine aglycone <-> 3alpha(S)-strictosidine + H2O  (cytosol)

41619. MNXR148326_c
   3alpha(S)-strictosidine + H2O <-> tryptamine + secologanin  (cytosol)

41620. MNXR149409_c
   Protoemetine + tryptamine <-> Deoxytubulosine  (cytosol)

41621. MNXR109926_c
   alangimarckine <-> Deoxytubulosine  (cytosol)

41622. MNXR149410_c
   Protoemetine + tryptamine <-> H(+) + Deoxytubulosine + H2O  (cytosol)

41623. MNXR172511_c
   N-Acetyltryptamine + CoA <-> acetyl-CoA + tryptamine  (cytosol)

41624. MNXR154162_c
   Acetyl adenylate + CoA <-> acetyl-CoA + AMP  (cytosol)

41625. MNXR154172_c
   Acetyl-adenylate + CoA <-> acetyl-CoA + AMP  (cytosol)

41626. MNXR154188_c
   acetoacetyl-CoA + CoA <-> acetyl-CoA  (cytosol)

41627. MNXR154200_c
   Acetylhomoserine + CoA <-> acetyl-CoA + L-homoserine  (cytosol)

41628. MNXR154410_c
   Und-P-N-acetylglucosamine(beta1->3)galactose((alpha1->2)fucose)(beta1->4)ribose(alpha1->3)fucose(beta1->4)glucose + acetyl-CoA <-> Cytoplasmic O antigen group O:45 repeat unit on undecaprenyl diphosphate carrier + CoA  (cytosol)

41629. MNXR159972_c
   Periplasmic O antigen group O:45 polysaccharide with a short chain length (15 repeat units) + 4 undecaprenyl diphosphate <-> 5 Cytoplasmic O antigen group O:45 repeat unit on undecaprenyl diphosphate carrier  (cytosol)

41630. MNXR154411_c
   Cytoplasmic O antigen group O:48 partial repeat unit (1) on undecaprenyl diphosphate carrier + acetyl-CoA <-> Cytoplasmic O antigen group O:48 repeat unit on undecaprenyl diphosphate carrier + CoA  (cytosol)

41631. MNXR159986_c
   Periplasmic O antigen group O:48 polysaccharide with a short chain length (15 repeat units) + 4 undecaprenyl diphosphate <-> 5 Cytoplasmic O antigen group O:48 repeat unit on undecaprenyl diphosphate carrier  (cytosol)

41632. MNXR154659_c
   2-N-acetamidomethylphosphonate + CoA <-> Aminomethylphosphonate + acetyl-CoA  (cytosol)

41633. MNXR154697_c
   N-Acetylputrescine + CoA <-> acetyl-CoA + putrescine  (cytosol)

41634. MNXR155422_c
   acetyl-CoA + S-(5-acetamido-2-hydroxyphenyl)cysteine <-> CoA + Acetaminophen-mercapturate-conjugate/N-acetyl-cysteine-acetaminophen  (cytosol)

41635. MNXR155705_c
   Decanoic acid + 4 FAD + ATP + 5 CoA + 4 NAD(+) <-> 4 NADH + diphosphate + 5 acetyl-CoA + 4 FADH2 + AMP  (cytosol)

41636. MNXR155721_c
   H(+) + NADH + acetyl-CoA + H2O2 + Deoxy-fluvastatin-dinor <-> CoA + Fluvastatin + NAD(+) + H2O  (cytosol)

41637. MNXR154069_c
   H(+) + O2 + NADPH + Fluvastatin <-> NADP(+) + 5-hydroxy-fluvastatin + H2O  (cytosol)

41638. MNXR153981_c
   3-hydroxydocosanoyl-CoA + NADP(+) <-> 3-oxo-docosanoyl-CoA + NADPH  (cytosol)

41639. MNXR158059_c
   3-hydroxydocosanoyl-CoA + NAD(+) <-> NADH + 3-oxo-docosanoyl-CoA  (cytosol)

41640. MNXR159061_c
   3-oxo-docosanoyl-CoA + CoA <-> eicosanoyl-CoA + acetyl-CoA  (cytosol)

41641. MNXR158617_c
   3-oxodocosanoyl-CoA + CoA <-> eicosanoyl-CoA + acetyl-CoA  (cytosol)

41642. MNXR158621_c
   eicosanoyl-CoA + FAD <-> 2 H(+) + FADH2 + Trans-eicos-2-enoyl-CoA  (cytosol)

41643. MNXR189504_c
   eicosanoyl-CoA + O2 <-> Trans-eicos-2-enoyl-CoA + H2O2  (cytosol)

41644. MNXR167180_c
   eicosanoyl-CoA + sphinganine <-> H(+) + N-eicosanoylsphinganine + CoA  (cytosol)

41645. MNXR167312_c
   eicosanoyl-CoA + 1-(9Z-octadecenoyl)-sn-glycero-3-phosphate <-> 1-(9Z)-octadecenoyl-2-eicosanoyl-sn-glycero-3-phosphate + CoA  (cytosol)

41646. MNXR167408_c
   eicosanoyl-CoA + 2-(9Z-octadecenoyl)-glycerol <-> 1-eicosanoyl-2-(9Z)-octadecenoyl-sn-glycerol + CoA  (cytosol)

41647. MNXR168488_c
   2 H(+) + eicosanoyl-CoA + 2 malonyl-CoA <-> 2 CO2 + 4-hydroxy-6-nonadecylpyran-2-one + 3 CoA  (cytosol)

41648. MNXR168491_c
   3 H(+) + eicosanoyl-CoA + 3 malonyl-CoA <-> 3 CO2 + 4-hydroxy-6-(2-oxohenicosyl)pyran-2-one + 4 CoA  (cytosol)

41649. MNXR169395_c
   eicosanoyl-CoA + glycine <-> H(+) + N-eicosanoylglycinate + CoA  (cytosol)

41650. MNXR168995_c
   N-eicosanoylglycinate + H2O <-> glycine + eicosanoate  (cytosol)

41651. MNXR181680_c
   2 H(+) + eicosanoate + NADPH <-> NADP(+) + icosanal + H2O  (cytosol)

41652. MNXR181476_c
   icosanal + NADPH <-> NADP(+) + abieta-7,13-dien-18-ol  (cytosol)

41653. MNXR153982_c
   3-hydroxytetracosanoyl-CoA + NADP(+) <-> 3-oxo-tetracosanoyl-CoA + NADPH  (cytosol)

41654. MNXR153987_c
   3-oxo-tetracosanoyl-CoA + CO2 + CoA <-> Docosanoyl-CoA + malonyl-CoA  (cytosol)

41655. MNXR154361_c
   Docosanoyl-CoA + FAD <-> (2E)-docosenoyl-CoA + FADH2  (cytosol)

41656. MNXR153929_c
   3-hydroxydocosanoyl-CoA <-> (2E)-docosenoyl-CoA + H2O  (cytosol)

41657. MNXR156042_c
   Docosanoyl-CoA + NADP(+) <-> (2E)-docosenoyl-CoA + NADPH  (cytosol)

41658. MNXR156077_c
   3-hydroxydocosanoyl-CoA <-> (2E)-docosenoyl-CoA + H2O  (cytosol)

41659. MNXR157272_c
   Docosanoate (C22:0) + ATP + CoA <-> Docosanoyl-CoA + diphosphate + AMP  (cytosol)

41660. MNXR159065_c
   3-oxo-tetracosanoyl-CoA + CoA <-> Docosanoyl-CoA + acetyl-CoA  (cytosol)

41661. MNXR155977_c
   Dodecanoic acid + 5 FAD + ATP + 6 CoA + 5 NAD(+) <-> 5 NADH + diphosphate + 6 acetyl-CoA + 5 FADH2 + AMP  (cytosol)

41662. MNXR157282_c
   CoA-cholest-4-en-3-one C3 side chain + acetyl-CoA <-> CoA-22-one-cholest-4-en-3-one C5 side chain + CoA  (cytosol)

41663. MNXR157275_c
   CoA-22-hydroxy-cholest-4-en-3-one C5 side chain + NAD(+) <-> NADH + CoA-22-one-cholest-4-en-3-one C5 side chain  (cytosol)

41664. MNXR157284_c
   NADH + Hexsanoyl-CoA + acetyl-CoA + FADH2 <-> Octacosanoyl-CoA + FAD + CoA + NAD(+)  (cytosol)

41665. MNXR152953_c
   NADH + pentanoate <-> Pentanal + NAD(+) + H2O  (cytosol)

41666. MNXR152954_c
   2 H(+) + NADH + pentanoate <-> pentanal + NAD(+) + H2O  (cytosol)

41667. MNXR133903_c
   2 H(+) + 2 nitrite + 2 pentanal <-> O2 + 2 n-pentyl nitrite  (cytosol)

41668. MNXR133906_c
   2 nitrite + 2 pentanal <-> 2 Pentyl-1-nitronate + O2  (cytosol)

41669. MNXR168786_c
   H(+) + NADH + pentanoyl-CoA <-> CoA + pentanal + NAD(+)  (cytosol)

41670. MNXR181321_c
   NADP(+) + (E)-pent-2-en-1-ol <-> pentanal + NADPH  (cytosol)

41671. MNXR181322_c
   NADH + pentanal <-> (E)-pent-2-en-1-ol + NAD(+)  (cytosol)

41672. MNXR181316_c
   H(+) + NADH + (E)-2-pentenal <-> (E)-pent-2-en-1-ol + NAD(+)  (cytosol)

41673. MNXR153126_c
   NADH + CO2 + zymosterol intermediate 2 <-> NAD(+) + Zymosterol intermediate 1  (cytosol)

41674. MNXR153583_c
   2 H(+) + NADH + riboflavin <-> reduced riboflavin + NAD(+)  (cytosol)

41675. MNXR153584_c
   2 H(+) + NADH + riboflavin <-> 4a,5-dihydroriboflavin + NAD(+)  (cytosol)

41676. MNXR190704_c
   2 Aerobactin + 4a,5-dihydroriboflavin <-> 2 aerobactin + riboflavin + 2 Fe(2+)  (cytosol)

41677. MNXR190705_c
   2 aerobactin + riboflavin + 2 Fe(2+) <-> 2 Aerobactin + 4a,5-dihydroriboflavin  (cytosol)

41678. MNXR190709_c
   aerobactin + Fe(3+) <-> Aerobactin  (cytosol)

41679. MNXR99541_c
   2 2-3-dihydroxybenzoylserine trimer + riboflavin + 2 Fe(2+) <-> 2 2-3-dihydroxybenzoylserine trimer-Fe-III + 4a,5-dihydroriboflavin  (cytosol)

41680. MNXR99540_c
   FMN + 2 2-3-dihydroxybenzoylserine trimer + 2 Fe(2+) <-> FMNH2 + 2 2-3-dihydroxybenzoylserine trimer-Fe-III  (cytosol)

41681. MNXR192310_c
   FMN + ethylenediaminetriacetate + glyoxylate + H2O <-> H(+) + FMNH2 + EDTA + O2  (cytosol)

41682. MNXR192311_c
   2 H(+) + FMN + ethylenediaminetriacetate + glyoxylate + H2O <-> FMNH2 + EDTA + O2  (cytosol)

41683. MNXR192312_c
   FMN + ethylenediaminediacetate + glyoxylate + H2O <-> 2 H(+) + FMNH2 + ethylenediaminetriacetate + O2  (cytosol)

41684. MNXR192313_c
   H(+) + FMN + ethylenediaminediacetate + glyoxylate + H2O <-> FMNH2 + ethylenediaminetriacetate + O2  (cytosol)

41685. MNXR192314_c
   2 FMN + ethylenediaminediacetate + 2 glyoxylate + 2 H2O <-> 3 H(+) + 2 FMNH2 + EDTA + 2 O2  (cytosol)

41686. MNXR192315_c
   3 H(+) + 2 FMN + ethylenediaminediacetate + 2 glyoxylate + 2 H2O <-> 2 FMNH2 + EDTA + 2 O2  (cytosol)

41687. MNXR192316_c
   FMN + methanesulfinate + formaldehyde + H2O <-> H(+) + FMNH2 + dimethyl sulfone + O2  (cytosol)

41688. MNXR192317_c
   2 H(+) + FMN + methanesulfinate + formaldehyde + H2O <-> FMNH2 + dimethyl sulfone + O2  (cytosol)

41689. MNXR192332_c
   butanal + FMN + sulfite + H2O <-> H(+) + FMNH2 + butane-1-sulfonate + O2  (cytosol)

41690. MNXR192333_c
   2 H(+) + butanal + FMN + sulfite + H2O <-> FMNH2 + butane-1-sulfonate + O2  (cytosol)

41691. MNXR192363_c
   H(+) + FMN + DHK-OH + H2O <-> FMNH2 + Dihydrokalafungin dihydroquinone form + O2  (cytosol)

41692. MNXR192420_c
   FMN + sulfite + glycolaldehyde + H2O <-> H(+) + FMNH2 + 2-hydroxyethane-1-sulfonate + O2  (cytosol)

41693. MNXR192421_c
   2 H(+) + FMN + sulfite + glycolaldehyde + H2O <-> FMNH2 + 2-hydroxyethane-1-sulfonate + O2  (cytosol)

41694. MNXR192422_c
   FMN + sulfite + formaldehyde + H2O <-> H(+) + FMNH2 + methanesulfonate + O2  (cytosol)

41695. MNXR192423_c
   2 H(+) + FMN + sulfite + formaldehyde + H2O <-> FMNH2 + methanesulfonate + O2  (cytosol)

41696. MNXR192424_c
   FMN + sulfite + acetaldehyde + H2O <-> H(+) + FMNH2 + ethane-1-sulfonate + O2  (cytosol)

41697. MNXR192425_c
   2 H(+) + FMN + sulfite + acetaldehyde + H2O <-> FMNH2 + ethane-1-sulfonate + O2  (cytosol)

41698. MNXR192426_c
   FMN + glyoxylate + sulfite + H2O <-> H(+) + FMNH2 + sulfoacetate + O2  (cytosol)

41699. MNXR192427_c
   2 H(+) + FMN + glyoxylate + sulfite + H2O <-> FMNH2 + sulfoacetate + O2  (cytosol)

41700. MNXR192428_c
   FMN + aminoacetaldehyde + sulfite + H2O <-> H(+) + FMNH2 + taurine + O2  (cytosol)

41701. MNXR192429_c
   2 H(+) + FMN + aminoacetaldehyde + sulfite + H2O <-> FMNH2 + taurine + O2  (cytosol)

41702. MNXR192438_c
   FMN + dATP + H2O <-> 2 H(+) + FMNH2 + ATP  (cytosol)

41703. MNXR192604_c
   H(+) + acetyl-CoA + FMNH2 + CO2 <-> FMN + pyruvate + CoA  (cytosol)

41704. MNXR192609_c
   FMN + ADP <-> 2 H(+) + riboflavin + ATP  (cytosol)

41705. MNXR179129_c
   2 6,7-dimethyl-8-(1-D-ribityl)lumazine <-> riboflavin + 4-(1-D-Ribitylamino)-5-aminouracil  (cytosol)

41706. MNXR179687_c
   riboflavin <-> Riboflavin_biomass  (cytosol)

41707. MNXR180042_c
   riboflavin <-> C00255_biomass  (cytosol)

41708. MNXR192029_c
   2 6,7-Dimethyl-8-(1-D-ribityl)lumazine <-> H(+) + riboflavin + 5-amino-6-(D-ribitylamino)uracil  (cytosol)

41709. MNXR192030_c
   H(+) + 2 6,7-dimethyl-8-(1-D-ribityl)lumazine <-> riboflavin + 5-amino-6-(D-ribitylamino)uracil  (cytosol)

41710. MNXR192064_c
   FMN + D-glucose <-> alpha-D-glucose 1-phosphate + riboflavin  (cytosol)

41711. MNXR165775_c
   [(1->3)-beta-D-glucosyl](n) + phosphate <-> [(1->3)-beta-D-glucosyl](n-1) + alpha-D-glucose 1-phosphate  (cytosol)

41712. MNXR166251_c
   [(1->4)-beta-D-glucosyl](n) + phosphate <-> [(1->4)-beta-D-glucosyl](n-1) + alpha-D-glucose 1-phosphate  (cytosol)

41713. MNXR168046_c
   [(1->4)-alpha-D-glucosyl](n) + phosphate <-> [(1->4)-alpha-D-glucosyl](n-1) + alpha-D-glucose 1-phosphate  (cytosol)

41714. MNXR169078_c
   [(1->2)-beta-D-glucosyl](n) + phosphate <-> [(1->2)-beta-D-glucosyl](n-1) + alpha-D-glucose 1-phosphate  (cytosol)

41715. MNXR170464_c
   alpha-D-glucose 1-phosphate + (R)-glycerate <-> (2R)-2-O-(alpha-D-glucopyranosyl)-glycerate + phosphate  (cytosol)

41716. MNXR173090_c
   beta-D-glucose + phosphate <-> alpha-D-glucose 1-phosphate + H2O  (cytosol)

41717. MNXR173140_c
   alpha-maltose + 2 phosphate <-> 2 alpha-D-glucose 1-phosphate + H2O  (cytosol)

41718. MNXR173450_c
   alpha-D-glucose 1-phosphate <-> Amylose + phosphate  (cytosol)

41719. MNXR173431_c
   alpha-D-glucose + Amylose <-> alpha-maltose  (cytosol)

41720. MNXR173367_c
   alpha-maltose 6'-phosphate + Protein histidine <-> alpha-maltose + Protein N(pi)-phospho-L-histidine  (cytosol)

41721. MNXR176733_c
   alpha-maltose <-> H2O  (cytosol)

41722. MNXR179421_c
   alpha-maltose <-> 2 Amylose + H2O  (cytosol)

41723. MNXR173449_c
   ADP-alpha-D-glucose <-> ADP + Amylose  (cytosol)

41724. MNXR173451_c
   sucrose <-> Amylose + D-fructose  (cytosol)

41725. MNXR173457_c
   alpha-D-glucose + Amylose <-> D-maltose  (cytosol)

41726. MNXR158871_c
   2 beta-D-fructose <-> D-maltose + H2O  (cytosol)

41727. MNXR159534_c
   Alpha-maltose 1-phosphate + ADP <-> D-maltose + ATP  (cytosol)

41728. MNXR162279_c
   A [protein]-L-histidine + alpha-maltose 6'-phosphate <-> Protein N(pi)-phospho-L-histidine + D-maltose  (cytosol)

41729. MNXR162627_c
   L-xylo-hex-3-ulonolactone + Protein N(pi)-phospho-L-histidine <-> A [protein]-L-histidine + L-ascorbate-6-phosphate  (cytosol)

41730. MNXR151645_c
   H(+) + 3-dehydro-L-gulonate 6-phosphate <-> L-ascorbate-6-phosphate + H2O  (cytosol)

41731. MNXR164127_c
   1,5-anhydro-D-fructose + D-glucose <-> D-maltose  (cytosol)

41732. MNXR165263_c
   alpha-maltotriose + D-glucose <-> 2 D-maltose  (cytosol)

41733. MNXR171295_c
   D-maltose + O2 <-> H2O2 + D-maltobiono-1,5-lactone  (cytosol)

41734. MNXR171296_c
   H(+) + D-maltobionate <-> D-maltobiono-1,5-lactone + H2O  (cytosol)

41735. MNXR174373_c
   D-maltose <-> H2O  (cytosol)

41736. MNXR175557_c
   beta-D-glucose + beta-D-glucose 1-phosphate <-> D-maltose + phosphate  (cytosol)

41737. MNXR176306_c
   alpha-D-glucose <-> D-maltose  (cytosol)

41738. MNXR179288_c
   D-maltose <-> 2 Dextran + H2O  (cytosol)

41739. MNXR173454_c
   sucrose <-> D-fructose + Dextran  (cytosol)

41740. MNXR173118_c
   sucrose + H2O <-> alpha-D-glucose + D-fructose  (cytosol)

41741. MNXR163396_c
   alpha-D-glucose + H2O2 <-> O2 + D-sorbitol  (cytosol)

41742. MNXR173126_c
   beta-D-glucose + D-fructose <-> D-glucono-1,5-lactone + D-sorbitol  (cytosol)

41743. MNXR173127_c
   alpha-D-glucose + D-fructose <-> D-glucono-1,5-lactone + D-sorbitol  (cytosol)

41744. MNXR173502_c
   beta-D-glucose + ubiquinone-2 <-> ubiquinol-2 + D-glucono-1,5-lactone  (cytosol)

41745. MNXR173503_c
   alpha-D-glucose + ubiquinone-2 <-> ubiquinol-2 + D-glucono-1,5-lactone  (cytosol)

41746. MNXR173909_c
   keto-D-fructose + beta-D-glucose <-> D-glucono-1,5-lactone + D-sorbitol  (cytosol)

41747. MNXR175471_c
   beta-D-glucose + a ubiquinone <-> D-glucono-1,5-lactone + an ubiquinol  (cytosol)

41748. MNXR175476_c
   beta-D-glucose + Acceptor <-> a reduced unknown two electron carrier + D-glucono-1,5-lactone  (cytosol)

41749. MNXR164230_c
   a reduced unknown two electron carrier + all-trans-neoxanthin <-> 7,8-dihydroneoxanthin + Acceptor  (cytosol)

41750. MNXR164231_c
   a reduced unknown two electron carrier + O2 + 7,8-dihydroneoxanthin <-> 8-hydroxy-trans-neoxanthin + Acceptor + H2O  (cytosol)

41751. MNXR164510_c
   zealexin A3 + Acceptor <-> a reduced unknown two electron carrier + zealexin A4  (cytosol)

41752. MNXR164542_c
   a reduced unknown two electron carrier + alpha-3',4'-anhydrovinblastine radical <-> 3',4'-Anhydrovinblastine + Acceptor  (cytosol)

41753. MNXR117292_c
   vincaleukoblastine <-> 3',4'-Anhydrovinblastine + H2O  (cytosol)

41754. MNXR149386_c
   Vindoline + Catharanthine <-> 3',4'-Anhydrovinblastine  (cytosol)

41755. MNXR149387_c
   vindoline + Catharanthine <-> H(+) + 3',4'-Anhydrovinblastine  (cytosol)

41756. MNXR149388_c
   vincaleukoblastine <-> 3',4'-Anhydrovinblastine  (cytosol)

41757. MNXR164558_c
   L-alanine + a thiocarboxylated-[ThiS sulfur-carrier protein] + AMP + Acceptor <-> a reduced unknown two electron carrier + L-cysteine + a carboxy-adenylated-[ThiS sulfur-carrier protein]  (cytosol)

41758. MNXR164611_c
   a reduced unknown two electron carrier + (4S)-perillyl alcohol <-> (4S)-limonene + Acceptor + H2O  (cytosol)

41759. MNXR147490_c
   (2E)-geranyl diphosphate <-> diphosphate + (4S)-limonene  (cytosol)

41760. MNXR166455_c
   H(+) + O2 + NADPH + (4S)-limonene <-> NADP(+) + limonene 1,2-epoxide + H2O  (cytosol)

41761. MNXR154003_c
   H(+) + gliclazide + O2 + NADPH <-> NADP(+) + 4-beta-OH-gliclazide + H2O  (cytosol)

41762. MNXR154012_c
   H(+) + O2 + NADPH + Atorvastatin-lactone <-> NADP(+) + 4-hydroxy-atorvastatin-lactone / para-hydroxy-atorvastatin lactone + H2O  (cytosol)

41763. MNXR154028_c
   4-methyl-3-hydroxy-pentanoyl-ACP + NADP(+) <-> 4-methyl-3-oxo-pentanoyl-ACP + NADPH  (cytosol)

41764. MNXR159013_c
   4-methyl-3-oxo-pentanoyl-ACP + CO2 + sulfaniumyl group <-> Isobutyryl-ACP + carboxyacetyl-[acyl-carrier protein]  (cytosol)

41765. MNXR159080_c
   Glutaryl-ACP methyl ester + carboxyacetyl-[acyl-carrier protein] <-> 3-Ketopimeloyl-ACP methyl ester + CO2 + sulfaniumyl group  (cytosol)

41766. MNXR159081_c
   3-Hydroxypimeloyl-ACP methyl ester + NADP(+) <-> 3-Ketopimeloyl-ACP methyl ester + NADPH  (cytosol)

41767. MNXR154452_c
   1-9-hexadecenoyl-2-9-octadecenoyl-sn-glycerol-3-phosphate + sulfaniumyl group <-> Cis-octadec-11-enoyl-[acyl-carrier protein] (n-C18:1) + 1-hexadec-9-enoyl-sn-glycerol 3-phosphate  (cytosol)

41768. MNXR156039_c
   NADH + Trans-3-cis-11-Vacceoyl-[acyl-carrier-protein] <-> NAD(+) + Cis-octadec-11-enoyl-[acyl-carrier protein] (n-C18:1)  (cytosol)

41769. MNXR157495_c
   1-octadec-9-enoyl-sn-glycerol 3-phosphate + sulfaniumyl group <-> sn-glycerol 3-phosphate + Cis-octadec-11-enoyl-[acyl-carrier protein] (n-C18:1)  (cytosol)

41770. MNXR157491_c
   1-acyl-sn-glycerol 3-phosphate + CoA <-> acetyl-CoA + sn-glycerol 3-phosphate  (cytosol)

41771. MNXR157285_c
   1-decanoyl-CoA + FAD + CoA + NAD(+) <-> NADH + octanoyl-CoA + acetyl-CoA + FADH2  (cytosol)

41772. MNXR121104_c
   a [PqsC protein]-L-cysteine + octanoyl-CoA <-> S-octanoyl-L-cysteine residue + CoA  (cytosol)

41773. MNXR183832_c
   octanoyl-CoA + an [L-cysteine desulfurase] <-> S-octanoyl-L-cysteine residue + CoA  (cytosol)

41774. MNXR131351_c
   octanoyl-CoA + Acetyldithio-CoA <-> 3-Oxodecanoyldithio-CoA + CoA  (cytosol)

41775. MNXR137328_c
   octanoyl-CoA + O2 <-> trans-delta2-octaenoyl-CoA + H2O2  (cytosol)

41776. MNXR155053_c
   octanoyl-CoA + (R)-carnitine <-> L-octanoylcarnitine + CoA  (cytosol)

41777. MNXR157286_c
   NADH + Hexacosanoyl-CoA + acetyl-CoA + FADH2 <-> octanoyl-CoA + FAD + CoA + NAD(+)  (cytosol)

41778. MNXR157316_c
   H(+) + NADH + octanoyl-CoA + acetyl-CoA <-> (2E)-decenoyl-CoA + CoA + NAD(+) + H2O  (cytosol)

41779. MNXR153840_c
   1-decanoyl-CoA <-> (2E)-decenoyl-CoA  (cytosol)

41780. MNXR156114_c
   (3E)-decenoyl-CoA <-> (2E)-decenoyl-CoA  (cytosol)

41781. MNXR156115_c
   (3Z)-decenoyl-CoA <-> (2E)-decenoyl-CoA  (cytosol)

41782. MNXR162536_c
   (2E)-decenoyl-CoA + H2O <-> (R)-Hydroxydecanoyl-CoA  (cytosol)

41783. MNXR154381_c
   3 hydroxydecanoic acid + ATP + CoA <-> diphosphate + (R)-Hydroxydecanoyl-CoA + AMP  (cytosol)

41784. MNXR162543_c
   3 hydroxydecanoic acid + CoA <-> (R)-Hydroxydecanoyl-CoA + H2O  (cytosol)

41785. MNXR188798_c
   3-oxodecanoyl-CoA + NADPH <-> (R)-Hydroxydecanoyl-CoA + NADP(+)  (cytosol)

41786. MNXR97767_c
   Medium-chain length Polyhydroxyalkanoate growing. + (R)-Hydroxydecanoyl-CoA <-> C10:0-Medium-chain length Polyhydroxyalkanoate. + CoA  (cytosol)

41787. MNXR102610_c
   Medium-chain length Polyhydroxyalkanoate (Total) <-> C10:0-Medium-chain length Polyhydroxyalkanoate. + C12:0-Medium-chain length Polyhydroxyalkanoate. + C6:0-Medium-chain length Polyhydroxyalkanoate + C8:0-Medium-chain length Polyhydroxyalkanoate.  (cytosol)

41788. MNXR97768_c
   Medium-chain length Polyhydroxyalkanoate growing. + (3R)-3-hydroxydodecanoyl-CoA <-> C12:0-Medium-chain length Polyhydroxyalkanoate. + CoA  (cytosol)

41789. MNXR97772_c
   Medium-chain length Polyhydroxyalkanoate growing. + (R)-Hydroxyhexanoyl-CoA <-> C6:0-Medium-chain length Polyhydroxyalkanoate + CoA  (cytosol)

41790. MNXR97773_c
   Medium-chain length Polyhydroxyalkanoate growing. + (R)-Hydroxyoctanoyl-CoA <-> C8:0-Medium-chain length Polyhydroxyalkanoate. + CoA  (cytosol)

41791. MNXR154032_c
   4-methyl-trans-hex-2-enoyl-ACP + NADPH <-> 4-methyl-hexanoyl-ACP + NADP(+)  (cytosol)

41792. MNXR154033_c
   4-methyl-pentanoyl-ACP + NADP(+) <-> 4-methyl-trans-pent-2-enoyl-ACP + NADPH  (cytosol)

41793. MNXR154026_c
   4-methyl-3-hydroxy-pentanoyl-ACP <-> 4-methyl-trans-pent-2-enoyl-ACP + H2O  (cytosol)

41794. MNXR154038_c
   4 Hydroxypentanoyl CoA + NADP(+) <-> 4 Oxopentanoyl CoA + NADPH  (cytosol)

41795. MNXR154037_c
   4 Hydroxypentanoyl CoA + NAD(+) <-> NADH + 4 Oxopentanoyl CoA  (cytosol)

41796. MNXR159184_c
   4 Oxopentanoyl CoA + diphosphate + AMP <-> 4 Oxopentanoate + ATP + CoA  (cytosol)

41797. MNXR154047_c
   3-keto-5,6,-dihydroxy-pravastatin + NADP(+) + 2 H2O <-> O2 + NADPH + Triol metabolite of pravastatin  (cytosol)

41798. MNXR163035_c
   2 H(+) + pravastatin sodium + 2 O2 + 2 NADPH <-> 2 NADP(+) + H2O2 + Triol metabolite of pravastatin  (cytosol)

41799. MNXR154051_c
   3-alpha-iso-pravastatin + O2 + NADPH <-> NADP(+) + 5,6-epoxy-3-alpha-iso-pravastatin + H2O  (cytosol)

41800. MNXR154064_c
   5-methyl-3-hydroxy-hexanoyl-ACP + NADP(+) <-> 5-methyl-3-oxo-hexanoyl-ACP + NADPH  (cytosol)

41801. MNXR154066_c
   5-methyl-hexanoyl-ACP + NADP(+) <-> 5-methyl-trans-hex-2-enoyl-ACP + NADPH  (cytosol)

41802. MNXR154063_c
   5-methyl-3-hydroxy-hexanoyl-ACP <-> 5-methyl-trans-hex-2-enoyl-ACP + H2O  (cytosol)

41803. MNXR154071_c
   2 H(+) + hexanoate + O2 + NADPH <-> 5-hydroxyhexanoic acid + NADP(+) + H2O  (cytosol)

41804. MNXR154074_c
   6-alpha-OH-gliclazide + NADP(+) + H2O <-> gliclazide + O2 + NADPH  (cytosol)

41805. MNXR154078_c
   6-beta-OH-gliclazide + NADP(+) + H2O <-> H(+) + gliclazide + O2 + NADPH  (cytosol)

41806. MNXR154118_c
   7-alpha-OH-gliclazide + NADP(+) + H2O <-> gliclazide + O2 + NADPH  (cytosol)

41807. MNXR154122_c
   7-beta-OH-gliclazide + NADP(+) + H2O <-> H(+) + gliclazide + O2 + NADPH  (cytosol)

41808. MNXR155797_c
   H(+) + NADPH + Dehydro-gliclazide <-> NADP(+) + gliclazide  (cytosol)

41809. MNXR159684_c
   Methyl-hydroxy-gliclazide + NADP(+) + H2O <-> H(+) + gliclazide + O2 + NADPH  (cytosol)

41810. MNXR154081_c
   H(+) + 2 O2 + NADPH + 6'-exomethylene-simvastatin-lactone form <-> NADP(+) + H2O2 + 6'-beta-carboxy-simvastatin-lactone form  (cytosol)

41811. MNXR154093_c
   H(+) + O2 + NADPH + 6'-exomethylene-simvastatin-lactone form + H2O <-> NADP(+) + H2O2 + 6'-beta-hydroxy-methyl-simvastatin-lactone form  (cytosol)

41812. MNXR154098_c
   H(+) + 2,2-dimethylbutanoic acid [8-[2-(4-hydroxy-6-oxo-2-oxanyl)ethyl]-3,7-dimethyl-1,2,3,7,8,8a-hexahydronaphthalen-1-yl] ester + O2 + NADPH <-> NADP(+) + 6'-beta-hydroxy simvastatin lactone + H2O  (cytosol)

41813. MNXR154108_c
   H(+) + 2,2-dimethylbutanoic acid [8-[2-(4-hydroxy-6-oxo-2-oxanyl)ethyl]-3,7-dimethyl-1,2,3,7,8,8a-hexahydronaphthalen-1-yl] ester + O2 + NADPH <-> NADP(+) + 6'-exomethylene-simvastatin-lactone form + 2 H2O  (cytosol)

41814. MNXR154109_c
   6-methyl-heptanoyl-ACP + NADP(+) <-> 6-methyl-trans-hept-2-enoyl-ACP + NADPH  (cytosol)

41815. MNXR154100_c
   6-methyl-3-hydroxy-heptanoyl-ACP <-> 6-methyl-trans-hept-2-enoyl-ACP + H2O  (cytosol)

41816. MNXR154110_c
   6-methyl-octanoyl-ACP + NADP(+) <-> 6-methyl-trans-oct-2-enoyl-ACP + NADPH  (cytosol)

41817. MNXR154101_c
   6-methyl-3-hydroxy-octanoyl-ACP <-> 6-methyl-trans-oct-2-enoyl-ACP + H2O  (cytosol)

41818. MNXR154112_c
   H(+) + O2 + NADPH + Fluvastatin <-> NADP(+) + 6-hydroxy-fluvastatin + H2O  (cytosol)

41819. MNXR154130_c
   3-alpha-iso-pravastatin + O2 + NADPH <-> NADP(+) + 7-hydroxy-3-alpha-iso-pravastatin + H2O  (cytosol)

41820. MNXR154138_c
   7-methyl-octanoyl-ACP + NADP(+) <-> 7-methyl-trans-oct-2-enoyl-ACP + NADPH  (cytosol)

41821. MNXR154135_c
   7-methyl-3-hydroxy-octanoyl-ACP <-> 7-methyl-trans-oct-2-enoyl-ACP + H2O  (cytosol)

41822. MNXR154139_c
   H(+) + O2 + NADPH + octanoate <-> 7-Hydroxy-Octanoate + NADP(+) + H2O  (cytosol)

41823. MNXR154147_c
   8-methyl-decanoyl-ACP + NADP(+) <-> 8-methyl-trans-dec-2-enoyl-ACP + NADPH  (cytosol)

41824. MNXR154140_c
   8-methyl-3-hydroxy-decanoyl-ACP <-> 8-methyl-trans-dec-2-enoyl-ACP + H2O  (cytosol)

41825. MNXR154229_c
   Acetoacetyl-[acp] + NADPH <-> (3R)-3-Hydroxybutanoyl-[acyl-carrier protein] + NADP(+)  (cytosol)

41826. MNXR157991_c
   But-2-enoyl-[acyl-carrier protein] + H2O <-> (3R)-3-Hydroxybutanoyl-[acyl-carrier protein]  (cytosol)

41827. MNXR154555_c
   Arabl D c + NADP(+) <-> D-arabinose + NADPH  (cytosol)

41828. MNXR145170_c
   D-arabinose + 5 trans,octa-cis-decaprenylphospho-beta-D-arabinofuranose <-> 5 trans,octa-cis-decaprenyl phosphate + Hexa arabinofuranoside  (cytosol)

41829. MNXR135457_c
   beta-D-mannosyl decaprenyl phosphate + 1,6-alpha-D-Mannosyloligosaccharide <-> trans,octa-cis-decaprenyl phosphate + 1,6-alpha-D-Mannosyl-1,6-alpha-D-mannosyloligosaccharide  (cytosol)

41830. MNXR135461_c
   beta-D-mannosyl decaprenyl phosphate <-> trans,octa-cis-decaprenyl phosphate  (cytosol)

41831. MNXR143798_c
   mycobacterial arabinogalactan containing linear arabinofuran + 6 trans,octa-cis-decaprenylphospho-beta-D-arabinofuranose <-> (Araf)36(Galf)30-Rha-GlcNAc-P-P-C50 + 6 trans,octa-cis-decaprenyl phosphate  (cytosol)

41832. MNXR143800_c
   (Araf)48(Galf)30-Rha-GlcNAc-P-P-C50 + 12 trans,octa-cis-decaprenyl phosphate <-> (Araf)36(Galf)30-Rha-GlcNAc-P-P-C50 + 12 trans,octa-cis-decaprenylphospho-beta-D-arabinofuranose  (cytosol)

41833. MNXR175911_c
   mycobacterial arabinogalactan containing linear arabinofuran + 3 trans,octa-cis-decaprenylphospho-beta-D-arabinofuranose <-> (Araf)36(Galf)30-Rha-GlcNAc-P-P-C50 + 3 trans,octa-cis-decaprenyl phosphate  (cytosol)